A KEGG organism pathway
Organism: Herbaspirillum seropedicae SmR1 (Prokaryotes > Bacteria > Betaproteobacteria > Herbaspirillum)
Derived from the reference map by orthology, which does not show that the pathway is active here.

[Reaction sequence 1]
1. Nitrate => Nitrite. Nitrite + Acceptor + H2O <=> Nitrate + Reduced acceptor (R00798, EC 1.7.99.-). Catalysed by nitrate reductase / nitrite oxidoreductase, alpha subunit: narG (Hsero_3640); nitrate reductase / nitrite oxidoreductase, beta subunit: narH (Hsero_3641); assimilatory nitrate reductase catalytic subunit: nasA (Hsero_2900); nitrate reductase gamma subunit: narI (Hsero_3643). Alternatively: Nitrate + Hydroquinone <=> Nitrite + Quinone + H2O (R09497, EC 1.7.5.1). Catalysed by nitrate reductase / nitrite oxidoreductase, alpha subunit: narG; nitrate reductase / nitrite oxidoreductase, beta subunit: narH; nitrate reductase gamma subunit: narI.
2. Nitrite => Ammonia. Ammonia + 3 NAD+ + 2 H2O <=> Nitrite + 3 NADH + 3 H+ (R00787, EC 1.7.1.15, 1.7.1.4). Catalysed by nitrite reductase (NADH) large subunit: nirB (Hsero_2897); nitrite reductase (NADH) small subunit: nirD (Hsero_2898); nitrite reductase [NAD(P)H] large subunit: Hsero_2899.

[Further reactions]
Nitrogen => Ammonia. 16 ATP + Nitrogen + 8 Reduced ferredoxin + 8 H+ + 16 H2O <=> 16 Orthophosphate + 16 ADP + 8 Oxidized ferredoxin + 2 Ammonia + Hydrogen (R05185, EC 1.18.6.1). Catalysed by nitrogenase molybdenum-iron protein alpha chain: nifD (Hsero_2852); nitrogenase iron protein NifH: nifH (Hsero_2853); nitrogenase molybdenum-iron protein beta chain: nifK (Hsero_2851).

Name of this pathway: Nitrogen cycle - Herbaspirillum seropedicae SmR1
KEGG pathway hse01310
Class: Pathway map

[Modules complete in this genome]
Dissimilatory nitrate reduction, nitrate => ammonia (M00530)
Nitrogen fixation, nitrogen => ammonia (M00175)
